Geraniol degradation in Salmonella enterica subsp enterica serovar Agona str 42 E 09
Subsystem of AGORA2 Salmonella enterica subsp enterica serovar Agona str 42 E 09, a genome-scale metabolic model of Salmonella enterica subsp enterica serovar Agona str 42 E 09, version 2.01. It holds 4 reactions and 9 genes.

1. geranyl-diphosphate diphosphate-lyase [(3R)-linalool-forming] (GDPDPL)
   Geranyl diphosphate + H2O <-> (3R)-Linalool + Diphosphate  (cytosol)
   Genes: WP_000424187.1 or SA42_RS12605

2. geranial:NAD+ oxidoreductase (GRNLOR)
   H2O + NAD+ + trans-Citral <-> Geranic acid + 2 H+ + NADH  (cytosol)
   Genes: WP_000799940.1 or WP_001289141.1 or SA42_RS09305

3. 3-hydroxy-5-methylhex-4-enoyl-CoA:NAD+ oxidoreductase (HMHOR)
   3-Hydroxy-5-methylhex-4-enoyl-CoA + NAD+ <-> 5-Methyl-3-oxo-4-hexenoyl-CoA + H+ + NADH  (cytosol)
   Genes: SA42_RS17390 or SA42_RS25425

4. 3-hydroxy-3-(4-methylpent-3-en-1-yl)glutaryl-CoA acetate-lyase (HMPGCOAAL)
   3-Hydroxy-3-(4-methylpent-3-en-1-yl)glutaryl-CoA <-> 7-Methyl-3-oxo-6-octenoyl-CoA + Acetate  (cytosol)
   Genes: WP_001029668.1 or SA42_RS24405